Coxiella_burnetii_RSA_493_SEED_model (dengxiao01/model_contorl): Nucleotide Salvage Pathway
Organism: Coxiella burnetii RSA 493
45 reactions and 17 genes.
The model file names no subsystems; reactions are grouped by the subsystem or pathway that their identifiers have in BiGG, VMH, KEGG or MetaCyc, so a group may be only a fragment of its pathway.

1. mnxr101937c3, EC 2.7.4.6
   dTDP + ATP <=> dTTP + ADP  (cytoplasm)
   Genes: peg.1196

2. mnxr101938c3, EC 2.7.4.6
   ATP + dUDP <=> ADP + dUTP  (cytoplasm)
   Genes: peg.1196

3. mnxr97822c3, EC 3.6.1.-, 3.6.1.19, 3.6.1.23, 3.6.1.8, 3.6.1.9
   dUTP + H2O => diphosphate + H(+) + dUMP  (cytoplasm)
   Genes: peg.280

4. mnxr102028c3, EC 3.1.3.2, 3.1.3.31, 3.1.3.5, 3.1.3.89
   dUMP + H2O => 2'-deoxyuridine + phosphate  (cytoplasm)
   Genes: peg.1172 or peg.1597

5. mnxr153408c3, EC 2.4.2.1, 2.4.2.2, 2.4.2.23, 2.4.2.3, 2.4.2.4
   2-deoxy-alpha-D-ribose 1-phosphate + uracil <=> 2'-deoxyuridine + phosphate  (cytoplasm)
   Genes: peg.16

6. mnxr97817c3, EC 2.7.1.145, 2.7.1.21
   H(+) + dUMP + ADP <=> ATP + 2'-deoxyuridine  (cytoplasm)
   Genes: peg.1983

7. mnxr188916c3, EC 2.1.1.45
   (6R)-5,10-methylene-5,6,7,8-tetrahydrofolate + dUMP => dTMP + 7,8-dihydrofolate  (cytoplasm)
   Genes: peg.1474

8. mnxr102035c3, EC 3.1.3.31, 3.1.3.35, 3.1.3.5, 3.1.3.89
   dTMP + H2O => thymidine + phosphate  (cytoplasm)
   Genes: peg.1172

9. mnxr104885c3, EC 2.7.1.145, 2.7.1.21, 2.7.1.76
   H(+) + dTMP + ADP <=> ATP + thymidine  (cytoplasm)
   Genes: peg.1983

10. mnxr97804c3, EC 2.7.4.12, 2.7.4.13, 2.7.4.9
   dTDP + ADP <=> dTMP + ATP  (cytoplasm)
   Genes: peg.477

11. mnxr101939c3, EC 2.7.4.6
   dCTP + ADP <=> ATP + dCDP  (cytoplasm)
   Genes: peg.1196

12. mnxr97053c3, EC 2.7.4.13, 2.7.4.14, 2.7.4.25
   dCMP + ATP <=> ADP + dCDP  (cytoplasm)
   Genes: peg.503

13. mnxr101940c3, EC 2.7.4.6
   dATP + ADP <=> ATP + dADP  (cytoplasm)
   Genes: peg.1196

14. mnxr102033c3, EC 3.1.3.-, 3.1.3.2, 3.1.3.5, 3.1.3.89
   dCMP + H2O => 2'-deoxycytidine + phosphate  (cytoplasm)
   Genes: peg.1172

15. mnxr102036c3, EC 3.1.3.2, 3.1.3.31, 3.1.3.5, 3.1.3.89
   dAMP + H2O => 2'-deoxyadenosine + phosphate  (cytoplasm)
   Genes: peg.1172

16. mnxr146171c3, EC 2.4.2.1
   2-deoxy-alpha-D-ribose 1-phosphate + adenine <=> 2'-deoxyadenosine + phosphate  (cytoplasm)
   Genes: peg.16

17. mnxr145269c3, EC 2.4.2.8
   5-phospho-alpha-D-ribose 1-diphosphate + hypoxanthine => IMP + diphosphate  (cytoplasm)
   Genes: peg.1017

18. mnxr188527c3, EC 3.1.3.5, 3.1.3.99
   IMP + H2O => inosine + phosphate  (cytoplasm)
   Genes: peg.1172

19. mnxr132656c3, EC 2.4.2.1, 2.4.2.15, 2.4.2.28
   alpha-D-ribose 1-phosphate + hypoxanthine <=> inosine + phosphate  (cytoplasm)
   Genes: peg.16

20. mnxr145799c3, EC 3.1.3.2, 3.1.3.31, 3.1.3.5, 3.1.3.89
   dGMP + H2O => 2'-deoxyguanosine + phosphate  (cytoplasm)
   Genes: peg.1172

21. mnxr146176c3, EC 2.4.2.1, 2.4.2.4
   2-deoxy-alpha-D-ribose 1-phosphate + guanine <=> 2'-deoxyguanosine + phosphate  (cytoplasm)
   Genes: peg.16

22. mnxr146182c3, EC 2.4.2.1, 2.4.2.4
   2-deoxy-alpha-D-ribose 1-phosphate + hypoxanthine <=> 2'-deoxyinosine + phosphate  (cytoplasm)
   Genes: peg.16

23. mnxr153326c3, EC 2.7.4.12, 2.7.4.13, 2.7.4.8
   ATP + dGMP <=> ADP + dGDP  (cytoplasm)
   Genes: peg.288

24. mnxr155694c3, EC 3.5.4.13
   H(+) + dCTP + H2O => dUTP + NH4(+)  (cytoplasm)
   Genes: peg.1613

25. mnxr96481c3, EC 3.5.1.110, 4.2.1.104
   CO2 + NH4(+) <=> 2 H(+) + carbamate  (cytoplasm)
   Genes: none (spontaneous)

26. mnxr188119c3, EC 2.7.4.8
   GMP + ATP <=> GDP + ADP  (cytoplasm)
   Genes: peg.288

27. mnxr188501c3, EC 2.7.4.6
   UTP + ADP <=> UDP + ATP  (cytoplasm)
   Genes: peg.1196

28. mnxr188503c3, EC 2.7.4.6
   CDP + ATP <=> CTP + ADP  (cytoplasm)
   Genes: peg.1196

29. mnxr188531c3, EC 3.1.3.2, 3.1.3.5, 3.1.3.91
   CMP + H2O => cytidine + phosphate  (cytoplasm)
   Genes: peg.1172

30. mnxr190860c3, EC 2.7.1.-, 2.7.1.213, 2.7.1.48, 2.7.1.74
   CMP + H(+) + ADP <=> cytidine + ATP  (cytoplasm)
   Genes: peg.834

31. mnxr190862c3, EC 2.7.1.-, 2.7.1.213, 2.7.1.48
   GDP + CMP + H(+) <=> GTP + cytidine  (cytoplasm)
   Genes: peg.834

32. mnxr188533c3, EC 3.1.3.1, 3.1.3.2, 3.1.3.5
   AMP + H2O => adenosine + phosphate  (cytoplasm)
   Genes: peg.1172

33. mnxr133777c3, EC 2.4.2.1, 2.4.2.28
   alpha-D-ribose 1-phosphate + adenine <=> adenosine + phosphate  (cytoplasm)
   Genes: peg.16

34. mnxr188974c3, EC 2.7.4.14, 2.7.4.22, 2.7.4.25, 2.7.4.4, 2.7.4.8
   UDP + ADP <=> UMP + ATP  (cytoplasm)
   Genes: peg.1317

35. mnxr188529c3, EC 3.1.3.2, 3.1.3.5, 3.1.3.91
   UMP + H2O => uridine + phosphate  (cytoplasm)
   Genes: peg.1172

36. mnxr133772c3, EC 2.4.2.2, 2.4.2.3, 2.4.2.4
   uridine + phosphate <=> alpha-D-ribose 1-phosphate + uracil  (cytoplasm)
   Genes: peg.705

37. mnxr146175c3, EC 2.4.2.1, 2.4.2.15
   alpha-D-ribose 1-phosphate + guanine <=> guanosine + phosphate  (cytoplasm)
   Genes: peg.16

38. mnxr188726c3, EC 2.4.2.-, 2.4.2.1
   alpha-D-ribose 1-phosphate + xanthine <=> xanthosine + phosphate  (cytoplasm)
   Genes: peg.16

39. mnxr188986c3, EC 2.7.1.213, 2.7.1.48
   uridine + ATP <=> UMP + H(+) + ADP  (cytoplasm)
   Genes: peg.834

40. mnxr188988c3, EC 2.7.1.48
   uridine + GTP <=> GDP + UMP + H(+)  (cytoplasm)
   Genes: peg.834

41. mnxr189022c3, EC 2.4.2.22, 2.4.2.8
   5-phospho-alpha-D-ribose 1-diphosphate + xanthine => XMP + diphosphate  (cytoplasm)
   Genes: peg.1017

42. mnxr188525c3, EC 3.1.3.5
   XMP + H2O => xanthosine + phosphate  (cytoplasm)
   Genes: peg.1172

43. mnxr190680c3, EC 3.6.1.41
   P(1),P(4)-bis(5'-adenosyl) tetraphosphate + H2O => 2 H(+) + 2 ADP  (cytoplasm)
   Genes: peg.1906

44. mnxr190870c3, EC 2.7.4.14, 2.7.4.25
   CDP + ADP <=> CMP + ATP  (cytoplasm)
   Genes: peg.503

45. mnxr95450c3, EC 2.7.4.10, 2.7.4.3, 2.7.4.4, 2.7.4.8
   ATP + AMP <=> 2 ADP  (cytoplasm)
   Genes: peg.434